Cardiolipin Biosynthesis CL(10:0/13:0/13:0/a-17:0) (SMP0176975, PW178667)

Organism: Homo sapiens
Category: Metabolite Pathway / Metabolic

Summary:
Cardiolipin (CL) is an important component of the inner mitochondrial membrane where it constitutes about 20% of the total lipid composition. It is essential for the optimal function of numerous enzymes that are involved in mitochondrial energy metabolism (Wikipedia). Cardiolipin biosynthesis occurs mainly in the mitochondria, but there also exists an alternative synthesis route for CDP-diacylglycerol that takes place in the endoplasmic reticulum. This second route may supplement this pathway. All membrane-localized enzymes are coloured dark green in the image. First, dihydroxyacetone phosphate (or glycerone phosphate) from glycolysis is used by the cytosolic enzyme glycerol-3-phosphate dehydrogenase [NAD(+)] to synthesize sn-glycerol 3-phosphate. Second, the mitochondrial outer membrane enzyme glycerol-3-phosphate acyltransferase esterifies an acyl-group to the sn-1 position of sn-glycerol 3-phosphate to form 1-acyl-sn-glycerol 3-phosphate (lysophosphatidic acid or LPA). Third, the enzyme 1-acyl-sn-glycerol-3-phosphate acyltransferase converts LPA into phosphatidic acid (PA or 1,2-diacyl-sn-glycerol 3-phosphate) by esterifying an acyl-group to the sn-2 position of the glycerol backbone. PA is then transferred to the inner mitochondrial membrane to continue cardiolipin synthesis. Fourth, magnesium-dependent phosphatidate cytidylyltransferase catalyzes the conversion of PA into CDP-diacylglycerol. Fifth, CDP-diacylglycerol--glycerol-3-phosphate 3-phosphatidyltransferase synthesizes phosphatidylglycerophosphate (PGP). Sixth, phosphatidylglycerophosphatase and protein-tyrosine phosphatase dephosphorylates PGP to form phosphatidylglycerol (PG). Last, cardiolipin synthase catalyzes the synthesis of cardiolipin by transferring a phosphatidyl group from a second CDP-diacylglycerol to PG. It requires a divalent metal cation cofactor.

Reactions among these elements:
1. Dihydroxyacetone phosphate + NADH => Glycerol 3-phosphate + NAD; catalysed by Glycerol-3-phosphate dehydrogenase [NAD(+)], cytoplasmic (GPD1)
2. Decanoyl-CoA + Glycerol 3-phosphate => Coenzyme A + LysoPA(10:0/0:0); catalysed by Glycerol-3-phosphate acyltransferase (GPAM), glycerol-3-phosphate acyltransferase
3. LysoPA(10:0/0:0) + Tridecanoyl-CoA => Coenzyme A + PA(10:0/13:0); catalysed by 1-Acyl-sn-glycerol-3-phosphate acyltransferase epsilon

Proteins:
Glycerol-3-phosphate dehydrogenase [NAD(+)], cytoplasmic (GPD1, P21695); 1-Acyl-sn-glycerol-3-phosphate acyltransferase epsilon (AGPAT5, Q9NUQ2); Phosphatidate cytidylyltransferase 2 (CDS2, O95674); CDP-diacylglycerol--glycerol-3-phosphate 3-phosphatidyltransferase, mitochondrial (PGS1, Q32NB8); Phosphatidylglycerophosphatase and protein-tyrosine phosphatase 1 (PTPMT1, Q8WUK0); Cardiolipin synthase (CRLS1, Q9UJA2); Glycerol-3-phosphate acyltransferase

Genes in the diagram:
GPAM

Metabolites:
Coenzyme A; Cytidine monophosphate; Cytidine triphosphate; Decanoyl-CoA; Dihydroxyacetone phosphate; Glycerol 3-phosphate; Hydrogen Ion; LysoPA(10:0/0:0); NAD; NADH; PA(10:0/13:0); PG(16:0/16:0); Phosphate; Pyrophosphate; Tridecanoyl-CoA; Water

References:
PMID 16678169, PMID 21173190, PMID 22409430, PMID 18238778, PMID 16460752, PMID 24549054, PMID 7772607, PMID 14702039, PMID 17974005